Pathway: Biosynthesis of secondary metabolites - Atlantibacter hermannii (part 2 of 3)
KEGG pathway ahn01110
Organism: Atlantibacter hermannii (Prokaryotes > Bacteria > Enterobacteria > Atlantibacter)
Derived from the reference map by orthology, which does not show that the pathway is active here.

## Leucine biosynthesis, 2-oxoisovalerate => 2-oxoisocaproate (module M00432, complete in this genome)
(3) (2R,3S)-3-Isopropylmalate => 4-Methyl-2-oxopentanoate. (2R,3S)-3-Isopropylmalate + NAD+ <=> (2S)-2-Isopropyl-3-oxosuccinate + NADH + H+ (R04426, EC 1.1.1.85). Catalysed by 3-isopropylmalate dehydrogenase: leuB (NCTC12129_04183). Then: 4-Methyl-2-oxopentanoate + CO2 <=> (2S)-2-Isopropyl-3-oxosuccinate (R01652). Non-enzymatic.

## Zeaxanthin biosynthesis, lycopene => beta-carotene => zeaxanthin (module M01045, complete in this genome)
(1) Lycopene <=> gamma-Carotene (R05341, EC 5.5.1.19). Catalysed by lycopene beta-cyclase: crtL (NCTC12129_03058).
(2) gamma-Carotene <=> beta-Carotene (R03824, EC 5.5.1.19). Catalysed by lycopene beta-cyclase: crtL.
(3) beta-Carotene <=> beta-Cryptoxanthin. beta-Carotene + 2 Reduced ferredoxin + H+ + Oxygen <=> beta-Cryptoxanthin + 2 Oxidized ferredoxin + H2O (R07558, EC 1.14.15.24). Catalysed by beta-carotene 3-hydroxylase: NCTC12129_03061.
(4) beta-Cryptoxanthin <=> Zeaxanthin. beta-Cryptoxanthin + 2 Reduced ferredoxin + H+ + Oxygen <=> Zeaxanthin + 2 Oxidized ferredoxin + H2O (R07559, EC 1.14.15.24). Catalysed by beta-carotene 3-hydroxylase: NCTC12129_03061.

## Phenylalanine biosynthesis, chorismate => phenylpyruvate => phenylalanine (module M00024, complete in this genome)
(1) Chorismate <=> Prephenate (R01715, EC 5.4.99.5). Catalysed by chorismate mutase / prephenate dehydratase: pheA (NCTC12129_03838); chorismate mutase / prephenate dehydrogenase: tyrA (NCTC12129_03839).
(2) Prephenate <=> Phenylpyruvate. Prephenate <=> Phenylpyruvate + H2O + CO2 (R01373, EC 4.2.1.51). Catalysed by chorismate mutase / prephenate dehydratase: pheA.
(3) Phenylpyruvate <=> L-Phenylalanine. L-Phenylalanine + 2-Oxoglutarate <=> Phenylpyruvate + L-Glutamate (R00694, EC 2.6.1.1, 2.6.1.57, 2.6.1.9). Catalysed by aspartate aminotransferase: aspC_2 (NCTC12129_01866); histidinol-phosphate aminotransferase: hisC; aromatic-amino-acid transaminase: tyrB (NCTC12129_04587).

## C10-C20 isoprenoid biosynthesis, bacteria (module M00364, complete in this genome)
(1) Dimethylallyl diphosphate + Isopentenyl diphosphate <=> Geranyl diphosphate. Dimethylallyl diphosphate + Isopentenyl diphosphate <=> Diphosphate + Geranyl diphosphate (R01658, EC 2.5.1.1). Catalysed by farnesyl diphosphate synthase: ispA (NCTC12129_01207); geranylgeranyl diphosphate synthase, type II: ispB_1 (NCTC12129_03054).
(2) Geranyl diphosphate + Isopentenyl diphosphate <=> trans,trans-Farnesyl diphosphate. Geranyl diphosphate + Isopentenyl diphosphate <=> Diphosphate + trans,trans-Farnesyl diphosphate (R02003, EC 2.5.1.10). Catalysed by farnesyl diphosphate synthase: ispA; geranylgeranyl diphosphate synthase, type II: ispB_1.
(3) trans,trans-Farnesyl diphosphate + Isopentenyl diphosphate <=> Geranylgeranyl diphosphate. trans,trans-Farnesyl diphosphate + Isopentenyl diphosphate <=> Diphosphate + Geranylgeranyl diphosphate (R02061, EC 2.5.1.29). Catalysed by geranylgeranyl diphosphate synthase, type II: ispB_1.

## Cysteine biosynthesis, serine => cysteine (module M00021, complete in this genome)
(1) L-Serine <=> O-Acetyl-L-serine. L-Serine + Acetyl-CoA <=> O-Acetyl-L-serine + CoA (R00586, EC 2.3.1.30). Catalysed by serine O-acetyltransferase: cysE_2 (NCTC12129_04864).
(2) O-Acetyl-L-serine + Hydrogen sulfide <=> L-Cysteine. O-Acetyl-L-serine + Hydrogen sulfide <=> L-Cysteine + Acetate (R00897, EC 2.5.1.47). Catalysed by cysteine synthase: cysM_1 (NCTC12129_01256), cysK (NCTC12129_01408).

## Lysine biosynthesis, DAP aminotransferase pathway, aspartate => lysine (module M00527, partly present)
(1) L-Aspartate <=> 4-Phospho-L-aspartate. Reaction R00480 (lysC, thrA, metL_2), as in step 1 of module M00018.
(2) 4-Phospho-L-aspartate <=> L-Aspartate 4-semialdehyde. Reaction R02291 (asd), as in step 2 of module M00018.
(3) L-Aspartate 4-semialdehyde <=> (2S,4S)-4-Hydroxy-2,3,4,5-tetrahydrodipicolinate. L-Aspartate 4-semialdehyde + Pyruvate <=> (2S,4S)-4-Hydroxy-2,3,4,5-tetrahydrodipicolinate + H2O (R10147, EC 4.3.3.7). Catalysed by 4-hydroxy-tetrahydrodipicolinate synthase: dapA (NCTC12129_01346).
(4) (2S,4S)-4-Hydroxy-2,3,4,5-tetrahydrodipicolinate <=> 2,3,4,5-Tetrahydrodipicolinate. 2,3,4,5-Tetrahydrodipicolinate + NAD+ + H2O <=> (2S,4S)-4-Hydroxy-2,3,4,5-tetrahydrodipicolinate + NADH + H+ (R04198, EC 1.17.1.8). Catalysed by 4-hydroxy-tetrahydrodipicolinate reductase: dapB (NCTC12129_04232). Alternatively: 2,3,4,5-Tetrahydrodipicolinate + NADP+ + H2O <=> (2S,4S)-4-Hydroxy-2,3,4,5-tetrahydrodipicolinate + NADPH + H+ (R04199, EC 1.17.1.8). Catalysed by 4-hydroxy-tetrahydrodipicolinate reductase: dapB.
(5) 2,3,4,5-Tetrahydrodipicolinate <=> LL-2,6-Diaminoheptanedioate. Reaction R07613. No gene is listed for this step.
(6) LL-2,6-Diaminoheptanedioate <=> meso-2,6-Diaminoheptanedioate (R02735, EC 5.1.1.7). Catalysed by diaminopimelate epimerase: dapF (NCTC12129_04743).
(7) meso-2,6-Diaminoheptanedioate <=> L-Lysine. meso-2,6-Diaminoheptanedioate <=> L-Lysine + CO2 (R00451, EC 4.1.1.20). Catalysed by diaminopimelate decarboxylase: lysA (NCTC12129_04032).

## C5 isoprenoid biosynthesis, non-mevalonate pathway (module M00096, partly present)
(1) D-Glyceraldehyde 3-phosphate + Pyruvate <=> 1-Deoxy-D-xylulose 5-phosphate. Pyruvate + D-Glyceraldehyde 3-phosphate <=> 1-Deoxy-D-xylulose 5-phosphate + CO2 (R05636, EC 2.2.1.7). Catalysed by 1-deoxy-D-xylulose-5-phosphate synthase: dxs_1 (NCTC12129_01205).
(2) 1-Deoxy-D-xylulose 5-phosphate <=> 2-C-Methyl-D-erythritol 4-phosphate. 2-C-Methyl-D-erythritol 4-phosphate + NADP+ <=> 1-Deoxy-D-xylulose 5-phosphate + NADPH + H+ (R05688, EC 1.1.1.267). Catalysed by 1-deoxy-D-xylulose-5-phosphate reductoisomerase: dxr (NCTC12129_00968).
(3) 2-C-Methyl-D-erythritol 4-phosphate <=> 4-(Cytidine 5'-diphospho)-2-C-methyl-D-erythritol. 2-C-Methyl-D-erythritol 4-phosphate + CTP <=> 4-(Cytidine 5'-diphospho)-2-C-methyl-D-erythritol + Diphosphate (R05633, EC 2.7.7.60). Catalysed by 2-C-methyl-D-erythritol 4-phosphate cytidylyltransferase: ispD (NCTC12129_03948).
(4) 4-(Cytidine 5'-diphospho)-2-C-methyl-D-erythritol <=> 2-Phospho-4-(cytidine 5'-diphospho)-2-C-methyl-D-erythritol. 4-(Cytidine 5'-diphospho)-2-C-methyl-D-erythritol + ATP <=> 2-Phospho-4-(cytidine 5'-diphospho)-2-C-methyl-D-erythritol + ADP (R05634, EC 2.7.1.148). Catalysed by 4-diphosphocytidyl-2-C-methyl-D-erythritol kinase: ispE (NCTC12129_03016).
(5) 2-Phospho-4-(cytidine 5'-diphospho)-2-C-methyl-D-erythritol <=> 2-C-Methyl-D-erythritol 2,4-cyclodiphosphate. 2-Phospho-4-(cytidine 5'-diphospho)-2-C-methyl-D-erythritol <=> 2-C-Methyl-D-erythritol 2,4-cyclodiphosphate + CMP (R05637, EC 4.6.1.12). Catalysed by 2-C-methyl-D-erythritol 2,4-cyclodiphosphate synthase: ispF (NCTC12129_03947).
(6) 2-C-Methyl-D-erythritol 2,4-cyclodiphosphate <=> 1-Hydroxy-2-methyl-2-butenyl 4-diphosphate. Reaction R08689 or R10859. No gene is listed for this step.
(7) 1-Hydroxy-2-methyl-2-butenyl 4-diphosphate <=> Isopentenyl diphosphate. 1-Hydroxy-2-methyl-2-butenyl 4-diphosphate + 2 Reduced ferredoxin + 2 H+ <=> Isopentenyl diphosphate + 2 Oxidized ferredoxin + H2O (R05884, EC 1.17.7.4). Catalysed by 4-hydroxy-3-methylbut-2-en-1-yl diphosphate reductase: ispH (NCTC12129_04245).
(8) Isopentenyl diphosphate <=> Dimethylallyl diphosphate (R01123, EC 5.3.3.2). Catalysed by isopentenyl-diphosphate Delta-isomerase: fni (NCTC12129_03056).

## Ornithine-ammonia cycle (module M00978, partly present)
(1) Ammonia <=> L-Glutamine. ATP + L-Glutamate + Ammonia <=> ADP + Orthophosphate + L-Glutamine (R00253, EC 6.3.1.2). Catalysed by glutamine synthetase: glnA (NCTC12129_04960).
(2) L-Glutamine <=> Carbamoyl phosphate. 2 ATP + L-Glutamine + HCO3- + H2O <=> 2 ADP + Orthophosphate + L-Glutamate + Carbamoyl phosphate (R00575, EC 6.3.5.5). Catalysed by carbamoyl-phosphate synthase large subunit: carB (NCTC12129_04230); carbamoyl-phosphate synthase small subunit: carA (NCTC12129_04231).
(3) Carbamoyl phosphate <=> L-Citrulline. Carbamoyl phosphate + L-Ornithine <=> Orthophosphate + L-Citrulline (R01398, EC 2.1.3.3). Catalysed by ornithine carbamoyltransferase: argF (NCTC12129_00585).
(4) L-Citrulline <=> N-(L-Arginino)succinate. ATP + L-Citrulline + L-Aspartate <=> AMP + Diphosphate + N-(L-Arginino)succinate (R01954, EC 6.3.4.5). Catalysed by argininosuccinate synthase: argG (NCTC12129_04809).
(5) N-(L-Arginino)succinate <=> L-Arginine. N-(L-Arginino)succinate <=> Fumarate + L-Arginine (R01086, EC 4.3.2.1). Catalysed by argininosuccinate lyase: argH (NCTC12129_04808).
(6) L-Arginine <=> CO2 + Ammonia. Reaction R13308. No gene is listed for this step.

## dTDP-L-Rha biosynthesis, Glc-1P => dTDP-L-Rha (module M00793, partly present)
(1) D-Glucose 1-phosphate <=> dTDP-glucose. dTTP + D-Glucose 1-phosphate <=> Diphosphate + dTDP-glucose (R02328, EC 2.7.7.24). Catalysed by glucose-1-phosphate thymidylyltransferase: rffH (NCTC12129_04765).
(2) dTDP-glucose <=> dTDP-4-oxo-6-deoxy-D-glucose. dTDP-glucose <=> dTDP-4-oxo-6-deoxy-D-glucose + H2O (R06513, EC 4.2.1.46). Catalysed by dTDP-glucose 4,6-dehydratase: rffG (NCTC12129_04766).
(3) dTDP-4-oxo-6-deoxy-D-glucose <=> dTDP-4-dehydro-beta-L-rhamnose. Reaction R06514. No gene is listed for this step.
(4) dTDP-4-dehydro-beta-L-rhamnose <=> dTDP-L-rhamnose. Reaction R02777. No gene is listed for this step.

## Lutein biosynthesis, plants, lycopene => lutein (module M01040, partly present)
(1) Lycopene <=> delta-Carotene. Reaction R06963. No gene is listed for this step.
(2) delta-Carotene <=> alpha-Carotene (R06962, EC 5.5.1.19). Catalysed by lycopene beta-cyclase: crtL.
(3) alpha-Carotene <=> Zeinoxanthin. alpha-Carotene + 2 Reduced ferredoxin + H+ + Oxygen <=> Zeinoxanthin + 2 Oxidized ferredoxin + H2O (R07530, EC 1.14.15.24). Catalysed by beta-carotene 3-hydroxylase: NCTC12129_03061.
(4) Zeinoxanthin <=> Lutein. Reaction R07531. No gene is listed for this step.

## Further reactions
  3-Oxo-OPC8-CoA <=> OPC6-CoA. OPC6-CoA + Acetyl-CoA <=> CoA + 3-Oxo-OPC8-CoA (R07891, EC 2.3.1.16). Catalysed by acetyl-CoA acyltransferase: fadI (NCTC12129_01467), fadA (NCTC12129_04707).
  3-Oxo-OPC6-CoA <=> OPC4-CoA. OPC4-CoA + Acetyl-CoA <=> CoA + 3-Oxo-OPC6-CoA (R07895, EC 2.3.1.16). Catalysed by acetyl-CoA acyltransferase: fadI, fadA.
  3-Oxo-OPC4-CoA <=> (+)-7-Isojasmonic acid CoA. (+)-7-Isojasmonic acid CoA + Acetyl-CoA <=> CoA + 3-Oxo-OPC4-CoA (R07899, EC 2.3.1.16). Catalysed by acetyl-CoA acyltransferase: fadI, fadA.
  Acetyl-CoA <=> Acetoacetyl-CoA. 2 Acetyl-CoA <=> CoA + Acetoacetyl-CoA (R00238, EC 2.3.1.16, 2.3.1.9). Catalysed by acetyl-CoA C-acetyltransferase: atoB_2 (NCTC12129_01588), yqeF (NCTC12129_04039); acetyl-CoA acyltransferase: fadI, fadA.
  trans-Anhydromevalonate 5-phosphate <=> Isopentenyl phosphate. trans-Anhydromevalonate 5-phosphate <=> Isopentenyl phosphate + CO2 (R12895, EC 4.1.1.126). Catalysed by flavin prenyltransferase: ubiX_1.
  2-Phosphoglycolate <=> Glycolate. 2-Phosphoglycolate + H2O <=> Glycolate + Orthophosphate (R01334, EC 3.1.3.18). Catalysed by phosphoglycolate phosphatase: gph (NCTC12129_00398).
  Hydrogen peroxide <=> Oxygen. 2 Hydrogen peroxide <=> Oxygen + 2 H2O (R00009, EC 1.11.1.6). Catalysed by catalase: katA (NCTC12129_01554), katE (NCTC12129_02281).
  Glyoxylate + L-Glutamate <=> 2-Oxoglutarate + Glycine. Glycine + 2-Oxoglutarate <=> Glyoxylate + L-Glutamate (R00372, EC 2.6.1.-). Catalysed by 2-aminoadipate transaminase: ydcR1_1 (NCTC12129_02591).
  Glycine <=> L-Serine. 5,10-Methylenetetrahydrofolate + Glycine + H2O <=> Tetrahydrofolate + L-Serine (R00945, EC 2.1.2.1). Catalysed by glycine hydroxymethyltransferase: glyA_2 (NCTC12129_01286).
  Hydroxypyruvate <=> D-Glycerate. D-Glycerate + NAD+ <=> Hydroxypyruvate + NADH + H+ (R01388, EC 1.1.1.81). Catalysed by glyoxylate/hydroxypyruvate/2-ketogluconate reductase: tkrA (NCTC12129_00134); glyoxylate/hydroxypyruvate reductase: ycdW (NCTC12129_03197).
  Hydroxypyruvate <=> D-Glycerate. D-Glycerate + NADP+ <=> Hydroxypyruvate + NADPH + H+ (R01392, EC 1.1.1.79, 1.1.1.81). Catalysed by glyoxylate/hydroxypyruvate/2-ketogluconate reductase: tkrA; glyoxylate/hydroxypyruvate reductase: ycdW.
  Glycine <=> Ammonia. Glycine + Tetrahydrofolate + NAD+ <=> 5,10-Methylenetetrahydrofolate + Ammonia + CO2 + NADH + H+ (R01221, EC 1.4.1.27). Catalysed by glycine cleavage system P protein (glycine dehydrogenase): gcvP_2 (NCTC12129_04094); dihydrolipoyl dehydrogenase: lpdA (NCTC12129_00906); glycine cleavage system T protein (aminomethyltransferase): gcvT_1 (NCTC12129_04096); glycine cleavage system H protein: gcvH (NCTC12129_04095).
  3,4-Dihydroxy-L-phenylalanine <=> 4,5-seco-Dopa. 3,4-Dihydroxy-L-phenylalanine + Oxygen <=> 4,5-seco-Dopa (R08836, EC 1.13.11.-). Catalysed by 4,5-DOPA dioxygenase extradiol: ygiD (NCTC12129_00816).
  D-Fructose 6-phosphate <=> D-Mannose 6-phosphate. D-Mannose 6-phosphate <=> D-Fructose 6-phosphate (R00772, EC 5.3.1.8). Catalysed by mannose-6-phosphate isomerase: manA (NCTC12129_02414).
  D-Mannose 6-phosphate <=> D-Mannose 1-phosphate (R01818, EC 5.4.2.8). Catalysed by phosphomannomutase: cpsG (NCTC12129_03354).
  D-Mannose 1-phosphate <=> GDP-mannose. GTP + D-Mannose 1-phosphate <=> Diphosphate + GDP-mannose (R00885, EC 2.7.7.13). Catalysed by mannose-1-phosphate guanylyltransferase: manC_1 (NCTC12129_03355), manC_2 (NCTC12129_03363).
  Anthraniloyl-CoA <=> 2-Methylquinolin-4-ol. Anthraniloyl-CoA + 2 Malonyl-CoA <=> 2-Methylquinolin-4-ol + 3 CO2 + 3 CoA (R12049, EC 2.3.1.-). Catalysed by acyl carrier protein: acpP_1 (NCTC12129_00294), NCTC12129_00295, NCTC12129_01580, acpP_2 (NCTC12129_03120).
  Indoleglycerol phosphate <=> Indole. Indoleglycerol phosphate <=> Indole + D-Glyceraldehyde 3-phosphate (R02340, EC 4.2.1.20). Catalysed by tryptophan synthase alpha chain: trpA; tryptophan synthase beta chain: trpB.
  L-Methionine <=> S-Adenosyl-L-methionine. Orthophosphate + Diphosphate + S-Adenosyl-L-methionine <=> ATP + L-Methionine + H2O (R00177, EC 2.5.1.6). Catalysed by S-adenosylmethionine synthetase: metK_1 (NCTC12129_00746), metK_2 (NCTC12129_04134).
  Canthaxanthin <=> Phoenicoxanthin. Canthaxanthin + 2 Reduced ferredoxin + H+ + Oxygen <=> Phoenicoxanthin + 2 Oxidized ferredoxin + H2O (R07568, EC 1.14.15.24). Catalysed by beta-carotene 3-hydroxylase: NCTC12129_03061.
  Phoenicoxanthin <=> Astaxanthin. Phoenicoxanthin + 2 Reduced ferredoxin + H+ + Oxygen <=> Astaxanthin + 2 Oxidized ferredoxin + H2O (R07572, EC 1.14.15.24). Catalysed by beta-carotene 3-hydroxylase: NCTC12129_03061.
  Prephenate <=> L-Arogenate. Oxaloacetate + L-Arogenate <=> L-Aspartate + Prephenate (R01731, EC 2.6.1.57). Catalysed by aromatic-amino-acid transaminase: tyrB.
  L-Arogenate <=> L-Phenylalanine. L-Arogenate <=> L-Phenylalanine + H2O + CO2 (R00691, EC 4.2.1.51). Catalysed by chorismate mutase / prephenate dehydratase: pheA.
  L-Lysine <=> Cadaverine. L-Lysine <=> Cadaverine + CO2 (R00462, EC 4.1.1.18). Catalysed by lysine decarboxylase: ldcC (NCTC12129_00982), cadA (NCTC12129_00987).
  L-Glutamate + L-Cysteine => gamma-L-Glutamyl-L-cysteine. ATP + L-Glutamate + L-Cysteine <=> ADP + Orthophosphate + gamma-L-Glutamyl-L-cysteine (R00894, EC 6.3.2.2). Catalysed by glutamate---cysteine ligase: gshA_2 (NCTC12129_03926).
  trans,trans-Farnesyl diphosphate <=> di-trans,poly-cis-Undecaprenyl diphosphate. trans,trans-Farnesyl diphosphate + 8 Isopentenyl diphosphate <=> di-trans,poly-cis-Undecaprenyl diphosphate + 8 Diphosphate (R06447, EC 2.5.1.31). Catalysed by undecaprenyl diphosphate synthase: uppS (NCTC12129_00969).
  trans,trans-Farnesyl diphosphate <=> all-trans-Octaprenyl diphosphate. trans,trans-Farnesyl diphosphate + 5 Isopentenyl diphosphate <=> all-trans-Octaprenyl diphosphate + 5 Diphosphate (R09248, EC 2.5.1.90). Catalysed by octaprenyl-diphosphate synthase: ispB_2 (NCTC12129_04358).
  Acyl-carrier protein + Malonyl-CoA <=> Malonyl-[acyl-carrier protein]. Malonyl-CoA + Acyl-carrier protein <=> CoA + Malonyl-[acyl-carrier protein] (R01626, EC 2.3.1.39). Catalysed by [acyl-carrier-protein] S-malonyltransferase: fabD (NCTC12129_03122).
  Acetyl-CoA <=> Malonyl-CoA. ATP + Acetyl-CoA + HCO3- <=> ADP + Orthophosphate + Malonyl-CoA (R00742, EC 6.4.1.2). Catalysed by acetyl-CoA carboxylase, biotin carboxylase subunit: accC_2 (NCTC12129_00515); acetyl-CoA carboxylase carboxyl transferase subunit alpha: accA (NCTC12129_00981); acetyl-CoA carboxylase carboxyl transferase subunit beta: accD (NCTC12129_01492); acetyl-CoA carboxylase biotin carboxyl carrier protein: accB (NCTC12129_00516).
  Acetate <=> Acetyl-CoA. ATP + Acetate + CoA <=> AMP + Diphosphate + Acetyl-CoA (R00235, EC 6.2.1.1). Catalysed by acetyl-CoA synthetase: acs_1 (NCTC12129_04561), acs_2 (NCTC12129_04562).
  Propanoyl-CoA + Acetyl-CoA <=> 2-Methylacetoacetyl-CoA. Propanoyl-CoA + Acetyl-CoA <=> CoA + 2-Methylacetoacetyl-CoA (R00927, EC 2.3.1.16). Catalysed by acetyl-CoA acyltransferase: fadI, fadA.
  cis-beta-D-Glucosyl-2-hydroxycinnamate <=> cis-2-Hydroxycinnamate. cis-beta-D-Glucosyl-2-hydroxycinnamate + H2O <=> cis-2-Hydroxycinnamate + D-Glucose (R04998, EC 3.2.1.21). Catalysed by beta-glucosidase: bglX_3 (NCTC12129_01709).
  Acetaldehyde <=> Acetate. Acetaldehyde + NADP+ + H2O <=> Acetate + NADPH + H+ (R00711, EC 1.2.1.-). Catalysed by aldehyde dehydrogenase: aldB (NCTC12129_02535).
  Malonyl-CoA <=> Dodecanoyl-[acyl-carrier protein]. Malonyl-CoA + Acetyl-CoA <=> Dodecanoyl-[acyl-carrier protein] (R11671). Catalysed by 3-oxoacyl-[acyl-carrier protein] reductase: fabG_2 (NCTC12129_00282), fabG_4 (NCTC12129_01581), fabG_6 (NCTC12129_03121); enoyl-[acyl-carrier protein] reductase I: fabI (NCTC12129_02884); [acyl-carrier-protein] S-malonyltransferase: fabD.
  L-Aspartate <=> Oxaloacetate. L-Aspartate + 2-Oxoglutarate <=> Oxaloacetate + L-Glutamate (R00355, EC 2.6.1.1). Catalysed by aspartate aminotransferase: aspC_2.
  Oxaloacetate <=> Phosphoenolpyruvate. ATP + Oxaloacetate <=> ADP + Phosphoenolpyruvate + CO2 (R00341, EC 4.1.1.49). Catalysed by phosphoenolpyruvate carboxykinase (ATP): pckA_1 (NCTC12129_00380).
  Pyruvate <=> Phosphoenolpyruvate. ATP + Pyruvate + H2O <=> AMP + Phosphoenolpyruvate + Orthophosphate (R00199, EC 2.7.9.2). Catalysed by pyruvate, water dikinase: ppsA (NCTC12129_02310).
  Pyruvate <=> Phosphoenolpyruvate. ATP + Pyruvate <=> ADP + Phosphoenolpyruvate (R00200, EC 2.7.1.40). Catalysed by pyruvate kinase: pykA (NCTC12129_01989), pykF (NCTC12129_02332).
  Pyruvate <=> Acetyl-CoA. Pyruvate + CoA + NAD+ <=> Acetyl-CoA + CO2 + NADH + H+ (R00209, EC 1.2.1.104). Catalysed by pyruvate dehydrogenase E1 component: aceE (NCTC12129_00903); dihydrolipoyl dehydrogenase: lpdA; pyruvate dehydrogenase E2 component (dihydrolipoyllysine-residue acetyltransferase): aceF_1 (NCTC12129_00904).
  Pyruvate <=> Acetyl-CoA. 2 Reduced ferredoxin + Acetyl-CoA + CO2 + 2 H+ <=> 2 Oxidized ferredoxin + Pyruvate + CoA (R01196, EC 1.2.7.1). Catalysed by pyruvate-ferredoxin/flavodoxin oxidoreductase: porA (NCTC12129_02847).
  4-Coumarate <=> 4-Hydroxystyrene. 4-Coumarate <=> 4-Hydroxystyrene + CO2 (R02952, EC 4.1.1.102). Catalysed by flavin prenyltransferase: ubiX_1.
  L-Tyrosine <=> 3-(4-Hydroxyphenyl)pyruvate. L-Tyrosine + 2-Oxoglutarate <=> 3-(4-Hydroxyphenyl)pyruvate + L-Glutamate (R00734, EC 2.6.1.1, 2.6.1.57, 2.6.1.9). Catalysed by aspartate aminotransferase: aspC_2; histidinol-phosphate aminotransferase: hisC; aromatic-amino-acid transaminase: tyrB.
  all-trans-Neurosporene <=> beta-Zeacarotene (R04801, EC 5.5.1.19). Catalysed by lycopene beta-cyclase: crtL.
  Dimethylallyl diphosphate <=> tRNA containing 6-isopentenyladenosine. Dimethylallyl diphosphate + tRNA adenine <=> Diphosphate + tRNA containing 6-isopentenyladenosine (R01122, EC 2.5.1.75). Catalysed by tRNA dimethylallyltransferase: miaA (NCTC12129_04447).
  Dimethylallyl diphosphate <=> 1-Hydroxy-2-methyl-2-butenyl 4-diphosphate. Dimethylallyl diphosphate + 2 Oxidized ferredoxin + H2O <=> 1-Hydroxy-2-methyl-2-butenyl 4-diphosphate + 2 Reduced ferredoxin + 2 H+ (R08210, EC 1.17.7.4). Catalysed by 4-hydroxy-3-methylbut-2-en-1-yl diphosphate reductase: ispH.
  Menaquinone <=> Menaquinol. Menaquinone + H+ + NADH <=> Menaquinol + NAD+ (R02964, EC 1.6.5.2). Catalysed by NAD(P)H dehydrogenase (quinone): kefF_1 (NCTC12129_00947); NAD(P)H dehydrogenase (quinone): wrbA (NCTC12129_01910); NAD(P)H dehydrogenase (quinone): ytfG (NCTC12129_04419).
  Isochorismate <=> (2S,3S)-2,3-Dihydro-2,3-dihydroxybenzoate. Isochorismate + H2O <=> (2S,3S)-2,3-Dihydro-2,3-dihydroxybenzoate + Pyruvate (R03037, EC 3.3.2.1). Catalysed by bifunctional isochorismate lyase / aryl carrier protein: entB (NCTC12129_03599).
  (2S,3S)-2,3-Dihydro-2,3-dihydroxybenzoate <=> 2,3-Dihydroxybenzoate. (2S,3S)-2,3-Dihydro-2,3-dihydroxybenzoate + NAD+ <=> 2,3-Dihydroxybenzoate + NADH + H+ (R01505, EC 1.3.1.28). Catalysed by 2,3-dihydro-2,3-dihydroxybenzoate dehydrogenase: entA (NCTC12129_03598).
  2,3-Dihydroxybenzoate <=> Enterochelin. 6 ATP + 3 2,3-Dihydroxybenzoate + 3 L-Serine <=> Enterochelin + 6 AMP + 6 Diphosphate (R07644, EC 6.3.2.14). Catalysed by bifunctional isochorismate lyase / aryl carrier protein: entB; enterobactin synthetase component D / holo-[acyl-carrier protein] synthase: entD (NCTC12129_03613); 2,3-dihydroxybenzoate---[aryl-carrier protein] ligase: entE (NCTC12129_03600); L-serine---[L-seryl-carrier protein] ligase: entF_1 (NCTC12129_03608).
  Isochorismate <=> Salicylate. Isochorismate <=> Salicylate + Pyruvate (R06602, EC 4.2.99.21). Catalysed by isochorismate pyruvate lyase: pchB (NCTC12129_02772).
  Phylloquinol <=> Phylloquinone. Phylloquinone + NADH + H+ <=> Phylloquinol + NAD+ (R03816, EC 1.6.5.2). Catalysed by NAD(P)H dehydrogenase (quinone): kefF_1; NAD(P)H dehydrogenase (quinone): wrbA; NAD(P)H dehydrogenase (quinone): ytfG.
  Diacetyl <=> (S)-Acetoin. Diacetyl + NADH + H+ <=> (S)-Acetoin + NAD+ (R09078, EC 1.1.1.304). Catalysed by meso-butanediol dehydrogenase / (S,S)-butanediol dehydrogenase / diacetyl reductase: fabG_7 (NCTC12129_03729).
  L-Valine <=> 3-Methyl-2-oxobutanoic acid. L-Valine + Pyruvate <=> 3-Methyl-2-oxobutanoic acid + L-Alanine (R01215, EC 2.6.1.66). Catalysed by valine--pyruvate aminotransferase: aspC_1 (NCTC12129_00101); alanine-synthesizing transaminase: NCTC12129_01523.
  2-Oxoglutarate <=> Succinyl-CoA. 2-Oxoglutarate + CoA + NAD+ <=> Succinyl-CoA + CO2 + NADH + H+ (R08549, EC 1.2.1.105). Catalysed by 2-oxoglutarate dehydrogenase E1 component: sucA (NCTC12129_03489); dihydrolipoyl dehydrogenase: lpdA; 2-oxoglutarate dehydrogenase E2 component (dihydrolipoamide succinyltransferase): sucB (NCTC12129_03488).
  L-Glutamate <=> 2-Oxoglutarate. 2 L-Glutamate + NADP+ <=> L-Glutamine + 2-Oxoglutarate + NADPH + H+ (R00114, EC 1.4.1.13). Catalysed by glutamate synthase (NADPH) large chain: gltB (NCTC12129_04388); glutamate synthase (NADPH) small chain: gltD_2 (NCTC12129_04389).
  L-Glutamate <=> L-Glutamyl 5-phosphate. ATP + L-Glutamate <=> ADP + L-Glutamyl 5-phosphate (R00239, EC 2.7.2.11). Catalysed by glutamate 5-kinase: proB (NCTC12129_01044).
  L-Glutamate <=> N-Acetyl-L-glutamate. Acetyl-CoA + L-Glutamate <=> CoA + N-Acetyl-L-glutamate (R00259, EC 2.3.1.1). Catalysed by amino-acid N-acetyltransferase: argA (NCTC12129_04006).
  N-Acetyl-L-glutamate <=> N-Acetyl-L-glutamate 5-phosphate. ATP + N-Acetyl-L-glutamate <=> ADP + N-Acetyl-L-glutamate 5-phosphate (R02649, EC 2.7.2.8). Catalysed by acetylglutamate kinase: argB (NCTC12129_04810).
  Uroporphyrinogen I <=> Coproporphyrinogen I. Uroporphyrinogen I <=> Coproporphyrinogen I + 4 CO2 (R04972, EC 4.1.1.37). Catalysed by uroporphyrinogen decarboxylase: hemE_1.
  Heme <=> Heme O. Heme + H2O + trans,trans-Farnesyl diphosphate <=> Heme O + Diphosphate (R07411, EC 2.5.1.141). Catalysed by heme o synthase: cyoE_2 (NCTC12129_01232).
  3-Phospho-D-glycerate <=> 3-Phospho-D-glyceroyl phosphate. ATP + 3-Phospho-D-glycerate <=> ADP + 3-Phospho-D-glyceroyl phosphate (R01512, EC 2.7.2.3). Catalysed by phosphoglycerate kinase: pgk (NCTC12129_04115).
  3-Phospho-D-glycerate <=> 3-Phosphonooxypyruvate. 3-Phospho-D-glycerate + NAD+ <=> 3-Phosphonooxypyruvate + NADH + H+ (R01513, EC 1.1.1.95). Catalysed by D-3-phosphoglycerate dehydrogenase / 2-oxoglutarate reductase: serA_1 (NCTC12129_04105), serA_2 (NCTC12129_04106).
  L-Serine <=> Pyruvate. L-Serine <=> Pyruvate + Ammonia (R00220, EC 4.3.1.17, 4.3.1.19). Catalysed by L-serine dehydratase: sdaA (NCTC12129_02033), sdaB (NCTC12129_03987); threonine dehydratase: tdcB (NCTC12129_02496), ilvA (NCTC12129_04782).
  L-Serine <=> O-Phospho-L-serine. O-Phospho-L-serine + H2O <=> L-Serine + Orthophosphate (R00582, EC 3.1.3.3). Catalysed by phosphoserine phosphatase: serB (NCTC12129_00712).
  O-Phospho-L-serine <=> 3-Phosphonooxypyruvate. O-Phospho-L-serine + 2-Oxoglutarate <=> 3-Phosphonooxypyruvate + L-Glutamate (R04173, EC 2.6.1.52). Catalysed by phosphoserine aminotransferase: serC (NCTC12129_01845).
  L-Cystathionine <=> L-Homocysteine. L-Cystathionine + H2O <=> L-Homocysteine + Ammonia + Pyruvate (R01286, EC 4.4.1.13). Catalysed by cysteine-S-conjugate beta-lyase: metC_1 (NCTC12129_00845), metC_2 (NCTC12129_02592); cysteine-S-conjugate beta-lyase: patB (NCTC12129_01965), malY (NCTC12129_02381).
  L-Homocysteine <=> L-Methionine. 5-Methyltetrahydrofolate + L-Homocysteine <=> Tetrahydrofolate + L-Methionine (R00946, EC 2.1.1.13). Catalysed by 5-methyltetrahydrofolate--homocysteine methyltransferase: metH_1 (NCTC12129_04628), metH_2 (NCTC12129_04629).
  2-(2'-Methylthio)ethylmalic acid <=> 3-(2'-Methylthio)ethylmalic acid (R08620, EC 4.2.1.170). Catalysed by 3-isopropylmalate/(R)-2-methylmalate dehydratase large subunit: leuC.
  2-Oxo-5-methylthiopentanoic acid <=> Homomethionine. 2-Oxo-5-methylthiopentanoic acid + L-Amino acid <=> Homomethionine + 2-Oxo acid (R08622, EC 2.6.1.-). Catalysed by branched-chain amino acid aminotransferase: ilvE.
  L-Homocysteine <=> L-Methionine. 5-Methyltetrahydropteroyltri-L-glutamate + L-Homocysteine <=> Tetrahydropteroyltri-L-glutamate + L-Methionine (R04405, EC 2.1.1.14). Catalysed by 5-methyltetrahydropteroyltriglutamate--homocysteine methyltransferase: metE (NCTC12129_04721).
  D-Glycerate <=> 2-Phospho-D-glycerate. D-Glycerate + ATP <=> 2-Phospho-D-glycerate + ADP (R08572, EC 2.7.1.165). Catalysed by glycerate 2-kinase: glxK_1 (NCTC12129_03975), glxK_2 (NCTC12129_04310).
  2-Phospho-D-glycerate <=> Phosphoenolpyruvate. 2-Phospho-D-glycerate <=> Phosphoenolpyruvate + H2O (R00658, EC 4.2.1.11). Catalysed by enolase 1/2/3: eno (NCTC12129_03969).
  2-Phospho-D-glycerate <=> 3-Phospho-D-glycerate (R01518, EC 5.4.2.11, 5.4.2.12). Catalysed by 2,3-bisphosphoglycerate-dependent phosphoglycerate mutase: gpmA (NCTC12129_03461); 2,3-bisphosphoglycerate-independent phosphoglycerate mutase: gpmI (NCTC12129_04869); 2,3-bisphosphoglycerate-dependent phosphoglycerate mutase: gpmB_1 (NCTC12129_00020), gpmB_2 (NCTC12129_04286).
  Ammonia <=> Carbamoyl phosphate. ATP + Ammonia + HCO3- <=> ADP + Carbamoyl phosphate + H2O (R00150, EC 2.7.2.2). Catalysed by carbamate kinase: ybl185 (NCTC12129_00164), arcC (NCTC12129_04056).
  Ammonia <=> L-Glutamine. L-Glutamine + H2O <=> L-Glutamate + Ammonia (R00256, EC 3.5.1.2, 6.3.5.5). Catalysed by glutaminase: glsA2 (NCTC12129_02624); carbamoyl-phosphate synthase large subunit: carB; carbamoyl-phosphate synthase small subunit: carA.
  L-Proline <=> (S)-1-Pyrroline-5-carboxylate. L-Proline + NAD+ <=> (S)-1-Pyrroline-5-carboxylate + NADH + H+ (R01248, EC 1.5.1.2). Catalysed by pyrroline-5-carboxylate reductase: proC_2 (NCTC12129_01170).
  L-Proline <=> (S)-1-Pyrroline-5-carboxylate. L-Proline + NADP+ <=> (S)-1-Pyrroline-5-carboxylate + NADPH + H+ (R01251, EC 1.5.1.2). Catalysed by pyrroline-5-carboxylate reductase: proC_2.
  L-Proline <=> (S)-1-Pyrroline-5-carboxylate. L-Proline + Quinone <=> (S)-1-Pyrroline-5-carboxylate + Hydroquinone (R01253, EC 1.5.5.2). Catalysed by RHH-type transcriptional regulator, proline utilization regulon repressor / proline dehydrogenase / delta 1-pyrroline-5-carboxylate dehydrogenase: putA (NCTC12129_01915).
  ATP + Glycerol <=> ADP + sn-Glycerol 3-phosphate (R00847, EC 2.7.1.30). Catalysed by glycerol kinase: glpK_1 (NCTC12129_02460), glpK_2 (NCTC12129_04838).
  Links Glycerol and Glycerone. Glycerol + NAD+ <=> Glycerone + NADH + H+ (R01034, EC 1.1.1.6). Catalysed by glycerol dehydrogenase: gldA (NCTC12129_04818).
  ATP + Glycerone <=> ADP + Glycerone phosphate (R01011, EC 2.7.1.29). Catalysed by glycerone kinase: dhaK1 (NCTC12129_00595).
  Phosphatidate <=> CDP-diacylglycerol. CDP-diacylglycerol + H2O <=> CMP + Phosphatidate (R01797, EC 3.6.1.26). Catalysed by CDP-diacylglycerol pyrophosphatase: cdh (NCTC12129_04851).
  CDP-diacylglycerol <=> Phosphatidylserine. CDP-diacylglycerol + L-Serine <=> CMP + Phosphatidylserine (R01800, EC 2.7.8.8). Catalysed by CDP-diacylglycerol---serine O-phosphatidyltransferase: pssA (NCTC12129_03823).
  Phosphatidylserine <=> Phosphatidylethanolamine. Phosphatidylserine <=> Phosphatidylethanolamine + CO2 (R02055, EC 4.1.1.65). Catalysed by phosphatidylserine decarboxylase: psd (NCTC12129_04465).
  Phosphatidate <=> CDP-diacylglycerol. CTP + Phosphatidate <=> Diphosphate + CDP-diacylglycerol (R01799, EC 2.7.7.41). Catalysed by phosphatidate cytidylyltransferase: cdsA (NCTC12129_00970), ynbB (NCTC12129_03154).
  Phosphatidate <=> 1-Acyl-sn-glycerol 3-phosphate. Phosphatidate + CoA <=> 1-Acyl-sn-glycerol 3-phosphate + Acyl-CoA (R02241, EC 2.3.1.51). Catalysed by 1-acyl-sn-glycerol-3-phosphate acyltransferase: plsC (NCTC12129_00835).
  1,2-Diacyl-sn-glycerol <=> Phosphatidate. ATP + 1,2-Diacyl-sn-glycerol <=> ADP + Phosphatidate (R02240, EC 2.7.1.107). Catalysed by diacylglycerol kinase (ATP): dgkA (NCTC12129_04601).
  Phosphatidylcholine <=> (9Z,12Z,15Z)-Octadecatrienoic acid. Phosphatidylcholine + H2O <=> 1-Acyl-sn-glycero-3-phosphocholine + (9Z,12Z,15Z)-Octadecatrienoic acid (R07859, EC 3.1.1.4). Catalysed by phospholipase A1/A2: pldA_2 (NCTC12129_04732).
  Phosphatidylcholine <=> (9Z,12Z,15Z)-Octadecatrienoic acid. Phosphatidylcholine + H2O <=> 2-Acyl-sn-glycero-3-phosphocholine + (9Z,12Z,15Z)-Octadecatrienoic acid (R07860, EC 3.1.1.32). Catalysed by phospholipase A1/A2: pldA_2.
  ADP <=> ATP. ATP + NDP <=> ADP + Nucleoside triphosphate (R00331, EC 2.7.4.6). Catalysed by nucleoside-diphosphate kinase: ndk (NCTC12129_01309).
  L-Glutamate 5-semialdehyde <=> L-Glutamyl 5-phosphate. L-Glutamate 5-semialdehyde + Orthophosphate + NADP+ <=> L-Glutamyl 5-phosphate + NADPH + H+ (R03313, EC 1.2.1.41). Catalysed by glutamate-5-semialdehyde dehydrogenase: proA_1 (NCTC12129_01045).
